Path2Models BMID000000142111: Glycerophospholipid metabolism
Organism: Mycoplasma hyopneumoniae (strain 168)
8 reactions and 6 genes.
The model assigns no subsystems; reactions are grouped by the KEGG pathway of their KEGG reaction, so a group may be only a fragment of its pathway. Arrows are two-way because the pipeline did not curate directions.

1. sn-Glycero-3-phosphoethanolamine glycerophosphohydrolase, EC 3.1.4.2, 3.1.4.46
   H2O + sn-glycero-3-phosphoethanolamine zwitterion <=> H(+) + ethanolamine + sn-glycerol 3-phosphate(2-)  (intracellular)
   Genes: MHP168_331

2. sn-Glycerol-3-phosphate:(acceptor) 2-oxidoreductase, EC 1.1.5.3, 1.1.99.5
   H(+) + sn-glycerol 3-phosphate(2-) + FAD <=> H(+) + FADH2 + glycerone phosphate  (intracellular)
   Genes: MHP168_596

3. sn-Glycero-3-phosphocholine glycerophosphohydrolase, EC 3.1.4.2, 3.1.4.46
   H2O + L-alpha-glycerophosphocholine <=> H(+) + sn-glycerol 3-phosphate(2-) + choline  (intracellular)
   Genes: MHP168_331

4. CDP-diacylglycerol:sn-glycerol-3-phosphate 3-phosphatidyltransferase, EC 2.7.8.5
   H(+) + CMP + 3-(3-sn-phosphatidyl)-sn-glycerol 1-phosphate <=> a CDP-diacylglycerol + sn-glycerol 3-phosphate(2-)  (intracellular)
   Genes: MHP168_303

5. CTP:phosphatidate cytidyltransferase, EC 2.7.7.41
   H(+) + diphosphate(3-) + a CDP-diacylglycerol <=> H(+) + a 1,2-diacylglycerol-3-phosphate + CTP(3-)  (intracellular)
   Genes: MHP168_544

6. acyl-CoA:1-acyl-sn-glycerol-3-phosphate 2-O-acyltransferase, EC 2.3.1.51
   a 1,2-diacylglycerol-3-phosphate + CoA <=> 1-acyl-sn-glycerol 3-phosphate + acyl-CoA  (intracellular)
   Genes: MHP168_640

7. CDP-diacylglycerol:phosphatidylglycerol 3-phosphatidyltransferase, EC 2.7.8.-, 2.7.8.5
   H(+) + CMP + a cardiolipin <=> a CDP-diacylglycerol + sn-glycerol 3-phosphate(2-)  (intracellular)
   Genes: MHP168_038

8. R07390, EC 2.7.8.-
   alditol + a cardiolipin <=> 2 sn-glycerol 3-phosphate(2-)  (intracellular)
   Genes: MHP168_038